Pathway: Sulfur metabolism - Acidovorax carolinensis NA3
KEGG pathway acin00920
Organism: Acidovorax carolinensis NA3 (Prokaryotes > Bacteria > Betaproteobacteria > Acidovorax)
Projected from a reference pathway through KEGG orthologs, so not all of it need apply to this organism.
Class: Metabolism > Energy metabolism

Cysteine biosynthesis, serine => cysteine (module M00021, complete in this genome)
(1) L-Serine => O-Acetyl-L-serine. L-Serine + Acetyl-CoA <=> O-Acetyl-L-serine + CoA (R00586, EC 2.3.1.30). Catalysed by serine O-acetyltransferase: CBP34_05765.
(2) O-Acetyl-L-serine + Hydrogen sulfide => L-Cysteine. O-Acetyl-L-serine + Hydrogen sulfide <=> L-Cysteine + Acetate (R00897, EC 2.5.1.47). Catalysed by cysteine synthase: CBP34_02855.

Further reactions
  Sulfate <=> Adenylyl sulfate. ATP + Sulfate <=> Diphosphate + Adenylyl sulfate (R00529, EC 2.7.7.4). Catalysed by sulfate adenylyltransferase subunit 1: CBP34_08585; sulfate adenylyltransferase subunit 2: CBP34_08590.
  3'-Phosphoadenylyl sulfate => Sulfite. Thioredoxin + 3'-Phosphoadenylyl sulfate <=> Thioredoxin disulfide + Sulfite + Adenosine 3',5'-bisphosphate (R02021, EC 1.8.4.8). Catalysed by phosphoadenosine phosphosulfate reductase: CBP34_08595.
  3-(Methylthio)propanoyl-CoA => 3-(Methylthio)acryloyl-CoA. 3-(Methylthio)propanoyl-CoA + Acceptor <=> 3-(Methylthio)acryloyl-CoA + Reduced acceptor (R11130, EC 1.3.99.41). Catalysed by 3-(methylsulfanyl)propanoyl-CoA dehydrogenase: CBP34_06010, CBP34_02685.
  Hydrogen sulfide => Polysulfide. n Hydrogen sulfide + n Quinone <=> Polysulfide + n Hydroquinone (R10152, EC 1.8.5.4). Catalysed by sulfide:quinone oxidoreductase: CBP34_09375.
  S-Sulfanylglutathione => Sulfite. S-Sulfanylglutathione + Oxygen + H2O <=> Glutathione + Sulfite (R08678, EC 1.13.11.18). Catalysed by sulfur dioxygenase: CBP34_02505.
  Thiosulfate => Sulfite. Thiosulfate + Cyanide ion <=> Sulfite + Thiocyanate (R01931, EC 2.8.1.1). Catalysed by thiosulfate/3-mercaptopyruvate sulfurtransferase: CBP34_05490.
  L-Homoserine => O-Succinyl-L-homoserine. Succinyl-CoA + L-Homoserine <=> CoA + O-Succinyl-L-homoserine (R01777, EC 2.3.1.46). Catalysed by homoserine O-acetyltransferase/O-succinyltransferase: CBP34_19155.
  Methanesulfonic acid => Sulfite. Methanesulfonic acid + NADH + H+ + Oxygen <=> Formaldehyde + NAD+ + Sulfite + H2O (R09513, EC 1.14.13.111). Catalysed by toluene monooxygenase electron transfer component: CBP34_05140.

Other genes on the map
  CBP34_10615: thiosulfate transporter subunit [K02048]
  CBP34_10610: sulfate ABC transporter permease subunit CysT [K02046]
  CBP34_10605: sulfate ABC transporter permease subunit CysW [K02047]
  CBP34_10600: sulfate ABC transporter ATP-binding protein [K02045; EC 7.3.2.3]
  CBP34_04375: sulfonate ABC transporter substrate-binding protein [K15553]
  CBP34_12615: ABC transporter substrate-binding protein [K15553]
  CBP34_19120: nitrate ABC transporter substrate-binding protein [K15553]
  CBP34_08655: ABC transporter permease [K15554]
  CBP34_19130: ABC transporter permease [K15554]
  CBP34_08660: sulfonate ABC transporter ATP-binding protein [K15555; EC 7.6.2.14]
  CBP34_19125: ABC transporter [K15555; EC 7.6.2.14]

Modules complete in this genome
  Cysteine biosynthesis, serine => cysteine (M00021)
